Model Exported from COBRA Toolbox (hongzhonglu/yeast_GEM_multi_omics_analysis), a genome-scale metabolic model of Saccharomyces cerevisiae S288C: subsystems with one or two reactions

1. 4-hydroxy-L-threonine synthase
   4-(phosphonooxy)-L-threonine + H2O -> 4-hydroxy-L-threonine + phosphate  (cytoplasm)
   Genes: THR4
2. pyridoxamine phosphatase
   H2O + pyridoxamine 5'-phosphate -> phosphate + pyridoxamine  (cytoplasm)
Subsystem: Vitamin b6 metabolism

1. 8-amino-7-oxononanoate synthase
   H+ + L-alanine + pimeloyl-CoA -> 8-amino-7-oxononanoate + CO2 + CoA  (cytoplasm)
   Note: model.S(601,77) curated (PR #222)
Subsystem: Biotin metabolism

1. superoxide:superoxide oxidoreductase
   2 H+ + 2 superoxide -> hydrogen peroxide + oxygen  (cytoplasm)
   Genes: SOD2
   Note: added after new annotation (PR #142) | rxnDirection curated (PR #227)
2. superoxide:superoxide oxidoreductase
   2 H+ + 2 superoxide -> hydrogen peroxide + oxygen  (cytoplasm)
   Genes: SOD1
   Note: added after new annotation (PR #142) | rxnDirection curated (PR #227)
Subsystem: Superoxide metabolism

1. 8-oxo-dGTP diphosphohydrolase
   H2O + 8-oxo-dGTP -> diphosphate + H+ + 8-oxo-dGMP  (cytoplasm)
   Genes: PCD1
   Note: added after new annotation (PR #142) | model.S(608,3642) curated (PR #222) | rxnDirection curated (PR #227)
Subsystem: DNA repair

1. alkaline phosphatase
   H2O + cysteamine S-phosphate -> phosphate + cysteamine  (cytoplasm)
2. Cysteamine:oxygen oxidoreductase
   oxygen + cysteamine -> H+ + hypotaurine  (cytoplasm)
Subsystem: Taurine and hypotaurine metabolism